One subsystem of protein (wtscott31/megasphaera-mjr8396c-gem), a genome-scale metabolic model of Bifidobacterium adolescentis: 5 reactions and 2 genes.

1. L-Glutamate:NAD+ oxidoreductase (deaminating), EC 1.4.1.3
   H2O + NAD + L-Glutamate ⇌ H+ + NADH + 2-Oxoglutarate + NH3  (cytosol)
   Genes: WP_003807188.1
   KEGG R00243; MetaNetX MNXR100085

2. (S)-alpha-hydroxyglutarate dehydrogenase, EC 1.1.1.399
   NAD + (S)-2-Hydroxyglutarate ⇌ H+ + NADH + 2-Oxoglutarate  (cytosol)
   Genes: WP_003810774.1
   MetaNetX MNXR95630

3. rxn11732, EC 1.1.1.399
   NAD + 2-Hydroxyglutarate ⇌ H+ + NADH + 2-Oxoglutarate  (cytosol)
   Genes: WP_003810774.1
   KEGG R08198; MetaNetX MNXR111769

4. KETOGLUTREDUCT-RXN, EC 1.1.1.399
   NAD + (R)-2-Hydroxyglutarate ⇌ H+ + NADH + 2-Oxoglutarate  (cytosol)
   Genes: WP_003810774.1

5. phenazine-1-carboxylic acid synthesis, step 2, EC 1.1.1.399
   H2O + 2-amino-2-deoxyisochorismic acid → H+ + Pyruvate + trans-2,3-dihydro-3-hydroxyanthranilic acid  (cytosol)
   Genes: WP_003810774.1
   KEGG R11463; MetaNetX MNXR114758

Subsystem: L-glutamate degradation XI (reductive Stickland reaction)